Cardiolipin Biosynthesis CL(10:0/14:0/21:0/i-22:0) (SMP0177584, PW179276)

Organism: Homo sapiens
Category: Metabolite Pathway / Metabolic

Description
Cardiolipin (CL) is an important component of the inner mitochondrial membrane where it constitutes about 20% of the total lipid composition. It is essential for the optimal function of numerous enzymes that are involved in mitochondrial energy metabolism (Wikipedia). Cardiolipin biosynthesis occurs mainly in the mitochondria, but there also exists an alternative synthesis route for CDP-diacylglycerol that takes place in the endoplasmic reticulum. This second route may supplement this pathway. All membrane-localized enzymes are coloured dark green in the image. First, dihydroxyacetone phosphate (or glycerone phosphate) from glycolysis is used by the cytosolic enzyme glycerol-3-phosphate dehydrogenase [NAD(+)] to synthesize sn-glycerol 3-phosphate. Second, the mitochondrial outer membrane enzyme glycerol-3-phosphate acyltransferase esterifies an acyl-group to the sn-1 position of sn-glycerol 3-phosphate to form 1-acyl-sn-glycerol 3-phosphate (lysophosphatidic acid or LPA). Third, the enzyme 1-acyl-sn-glycerol-3-phosphate acyltransferase converts LPA into phosphatidic acid (PA or 1,2-diacyl-sn-glycerol 3-phosphate) by esterifying an acyl-group to the sn-2 position of the glycerol backbone. PA is then transferred to the inner mitochondrial membrane to continue cardiolipin synthesis. Fourth, magnesium-dependent phosphatidate cytidylyltransferase catalyzes the conversion of PA into CDP-diacylglycerol. Fifth, CDP-diacylglycerol--glycerol-3-phosphate 3-phosphatidyltransferase synthesizes phosphatidylglycerophosphate (PGP). Sixth, phosphatidylglycerophosphatase and protein-tyrosine phosphatase dephosphorylates PGP to form phosphatidylglycerol (PG). Last, cardiolipin synthase catalyzes the synthesis of cardiolipin by transferring a phosphatidyl group from a second CDP-diacylglycerol to PG. It requires a divalent metal cation cofactor.

References
PMID 16678169, PMID 21173190, PMID 22409430, PMID 18238778, PMID 16460752, PMID 24549054, PMID 7772607, PMID 14702039, PMID 17974005